205920.11 (emmamglass/PATHGENN): Exchange and demand reactions
Organism: Ehrlichia chaffeensis str. Arkansas
54 reactions.

Boundary reactions, extracellular, both ways: D-Fructose; Deoxyadenosine; Folate; L-Phenylalanine; D-Ribose; Riboflavin; L-Tryptophan; PQQH2; Trithionate; Mn2+; Cl-; K+; Oxaloacetate; Citrate; Phosphate; L-Methionine; Fe2+; Nitrate; Thiamin; L-Valine; Nitrite; Pyridoxol; Ca2+; Co2+; L-Tyrosine; L-Leucine; L-Cysteine; L-Alanine; Na+; Oxalate; Citrulline; L-Asparagine; PAN; Mg; Nicotinamide; L-Proline; L-Threonine; L-Histidine; Deoxycytidine; BIOT; H+; H2O; GLCN; Ubiquinol-8; L-Arginine; L-Aspartate; L-Glutamine; L-Glutamate; Glycine; L-Isoleucine; L-Lysine; L-Serine; D-Glucose.
Boundary reactions, cytosol, leaves the system: Biomass.